A KEGG organism pathway
Organism: Campylobacter coli RM4661 (Prokaryotes > Bacteria > Campylobacterota > Campylobacter)
Genes are placed on KEGG's reference pathway by orthology. The organism may not use every step.

Reaction sequence 1:
1. Pantothenate => D-4'-Phosphopantothenate. ATP + Pantothenate <=> ADP + D-4'-Phosphopantothenate (R03018, EC 2.7.1.33). Catalysed by type III pantothenate kinase: YSS_01745.
2. D-4'-Phosphopantothenate => (R)-4'-Phosphopantothenoyl-L-cysteine. CTP + D-4'-Phosphopantothenate + L-Cysteine <=> CMP + Diphosphate + (R)-4'-Phosphopantothenoyl-L-cysteine (R04231, EC 6.3.2.5). Catalysed by phosphopantothenoylcysteine decarboxylase / phosphopantothenate---cysteine ligase: YSS_04110.
3. (R)-4'-Phosphopantothenoyl-L-cysteine => Pantetheine 4'-phosphate. (R)-4'-Phosphopantothenoyl-L-cysteine <=> Pantetheine 4'-phosphate + CO2 (R03269, EC 4.1.1.36). Catalysed by phosphopantothenoylcysteine decarboxylase / phosphopantothenate---cysteine ligase: YSS_04110.
4. Pantetheine 4'-phosphate <=> Dephospho-CoA. ATP + Pantetheine 4'-phosphate <=> Diphosphate + Dephospho-CoA (R03035, EC 2.7.7.3). Catalysed by pantetheine-phosphate adenylyltransferase: YSS_03835.
5. Dephospho-CoA => CoA. ATP + Dephospho-CoA <=> ADP + CoA (R00130, EC 2.7.1.24). Catalysed by dephospho-CoA kinase: YSS_08135.

Reaction sequence 2 (genes listed for only part of it):
1. L-Valine <=> 3-Methyl-2-oxobutanoic acid. L-Valine + 2-Oxoglutarate <=> 3-Methyl-2-oxobutanoic acid + L-Glutamate (R01214, EC 2.6.1.42). Catalysed by branched-chain amino acid aminotransferase: YSS_01065.
2. 3-Methyl-2-oxobutanoic acid => 2-Dehydropantoate. Reaction R01226. No gene is listed for this step.
3. 2-Dehydropantoate <=> (R)-Pantoate. Reaction R02472. No gene is listed for this step.
4. New starting compound: L-Aspartate => beta-Alanine. L-Aspartate <=> beta-Alanine + CO2 (R00489, EC 4.1.1.11). Catalysed by aspartate 1-decarboxylase: YSS_01245.
5. (R)-Pantoate + beta-Alanine => Pantothenate. ATP + (R)-Pantoate + beta-Alanine <=> AMP + Diphosphate + Pantothenate (R02473, EC 6.3.2.1). Catalysed by pantoate--beta-alanine ligase: YSS_01250.

Further reactions:
  CoA + Apo-[acyl-carrier protein] => Acyl-carrier protein + Adenosine 3',5'-bisphosphate. CoA + Apo-[acyl-carrier protein] <=> Adenosine 3',5'-bisphosphate + Acyl-carrier protein (R01625, EC 2.7.8.7). Catalysed by holo-[acyl-carrier protein] synthase: YSS_07590.
  Pyruvate => (S)-2-Acetolactate. (S)-2-Acetolactate + CO2 <=> 2 Pyruvate (R00226, EC 2.2.1.6). Catalysed by acetolactate synthase I/II/III large subunit: YSS_06940; acetolactate synthase I/III small subunit: YSS_06935.
  (S)-2-Acetolactate => (R)-2,3-Dihydroxy-3-methylbutanoate. (R)-2,3-Dihydroxy-3-methylbutanoate + NADP+ <=> (S)-2-Acetolactate + NADPH + H+ (R04439, EC 1.1.1.86). Catalysed by ketol-acid reductoisomerase: YSS_02895.
  (R)-2,3-Dihydroxy-3-methylbutanoate => 3-Methyl-2-oxobutanoic acid. (R)-2,3-Dihydroxy-3-methylbutanoate <=> 3-Methyl-2-oxobutanoic acid + H2O (R04441, EC 4.2.1.9). Catalysed by dihydroxy-acid dehydratase: YSS_00085.
  Pantetheine => Pantetheine 4'-phosphate. ATP + Pantetheine <=> ADP + Pantetheine 4'-phosphate (R02971, EC 2.7.1.33). Catalysed by type III pantothenate kinase: YSS_01745.
  N-((R)-Pantothenoyl)-L-cysteine => (R)-4'-Phosphopantothenoyl-L-cysteine. ATP + N-((R)-Pantothenoyl)-L-cysteine <=> ADP + (R)-4'-Phosphopantothenoyl-L-cysteine (R04391, EC 2.7.1.33). Catalysed by type III pantothenate kinase: YSS_01745.

This pathway is Pantothenate and CoA biosynthesis - Campylobacter coli RM4661.
KEGG pathway ccy00770
Class: Metabolism > Metabolism of cofactors and vitamins

Modules complete in this genome:
  Valine/isoleucine biosynthesis, pyruvate => valine / 2-oxobutanoate => isoleucine (M00019)
  Coenzyme A biosynthesis, pantothenate => CoA (M00120)
